# De Novo Triacylglycerol Biosynthesis TG(18:4(6Z,9Z,12Z,15Z)/18:4(6Z,9Z,12Z,15Z)/22:5(4Z,7Z,10Z,13Z,16Z)) (SMP0076024, PW077040)

Organism: Bos taurus
Category: Metabolic

## Summary
A triglyceride (TG, triacylglycerol, TAG, or triacylglyceride) is an ester derived from glycerol and three fatty acids. Triglycerides are the main constituents of body fat in humans and other animals, as well as vegetable fat. They are also present in the blood to enable the bidirectional transference of adipose fat and blood glucose from the liver, and are a major component of human skin oils (Wikipedia). De novo biosynthesis of triglycerides is also known as the phosphatidic acid pathway, and it is mainly associated with the liver and adipose tissue. All membrane-localized enzymes are coloured dark green in the image. First, dihydroxyacetone phosphate (or glycerone phosphate) from glycolysis is used by the cytosolic enzyme glycerol-3-phosphate dehydrogenase [NAD(+)] to synthesize sn-glycerol 3-phosphate. Second, the mitochondrial outer membrane enzyme glycerol-3-phosphate acyltransferase esterifies an acyl-group to the sn-1 position of sn-glycerol 3-phosphate to form 1-acyl-sn-glycerol 3-phosphate (lysophosphatidic acid or LPA). The next three steps are localized to the endoplasmic reticulum membrane. The enzyme 1-acyl-sn-glycerol-3-phosphate acyltransferase converts LPA into phosphatidic acid (1,2-diacyl-sn-glycerol 3-phosphate) by esterifying an acyl-group to the sn-2 position of the glycerol backbone. Next, magnesium-dependent phosphatidate phosphatase catalyzes the conversion of phosphatidic acid into diacylglycerol. Last, the enzyme diacylglycerol O-acyltransferase synthesizes triacylglycerol from diacylglycerol and a fatty acyl-CoA.

## Steps
1. NADH + Dihydroxyacetone phosphate + Hydrogen Ion => NAD + Glycerol 3-phosphate; catalyst: Glycerol-3-phosphate dehydrogenase [NAD(+)], cytoplasmic (GPD1)
2. Glycerol 3-phosphate + Stearidonoyl-CoA => Coenzyme A + LPA(18:4(6Z,9Z,12Z,15Z)/0:0); catalyst: Dihydroxyacetone phosphate acyltransferase (GNPAT)
3. Transport: LPA(18:4(6Z,9Z,12Z,15Z)/0:0) [Mitochondrial Outer Membrane] => LPA(18:4(6Z,9Z,12Z,15Z)/0:0) [Endoplasmic Reticulum Membrane]
4. LPA(18:4(6Z,9Z,12Z,15Z)/0:0) + Stearidonoyl-CoA => Coenzyme A + PA(18:4(6Z,9Z,12Z,15Z)/18:4(6Z,9Z,12Z,15Z)); catalyst: 1-acyl-sn-glycerol-3-phosphate acyltransferase alpha (AGPAT1)
5. Water + PA(18:4(6Z,9Z,12Z,15Z)/18:4(6Z,9Z,12Z,15Z)) => DG(18:4(6Z,9Z,12Z,15Z)/18:4(6Z,9Z,12Z,15Z)/0:0) + Phosphate; catalyst: Lipin 1 (LPIN1)
6. DG(18:4(6Z,9Z,12Z,15Z)/18:4(6Z,9Z,12Z,15Z)/0:0) + Osbondoyl-CoA => Coenzyme A + TG(18:4(6Z,9Z,12Z,15Z)/18:4(6Z,9Z,12Z,15Z)/22:5(4Z,7Z,10Z,13Z,16Z)); catalyst: Diacylglycerol O-acyltransferase 1 (DGAT1)

## Linked pathways
Glycolysis via Dihydroxyacetone phosphate

## Proteins
Glycerol-3-phosphate dehydrogenase [NAD(+)], cytoplasmic (GPD1, Q5EA88); Dihydroxyacetone phosphate acyltransferase (GNPAT, A4IF87); Lipin 1 (LPIN1, E1BPE8); Diacylglycerol O-acyltransferase 1 (DGAT1, Q8MK44); 1-acyl-sn-glycerol-3-phosphate acyltransferase alpha (AGPAT1, Q95JH2)

## Metabolites
Coenzyme A; DG(18:4(6Z,9Z,12Z,15Z)/18:4(6Z,9Z,12Z,15Z)/0:0); Dihydroxyacetone phosphate; Glycerol 3-phosphate; Hydrogen Ion; LPA(18:4(6Z,9Z,12Z,15Z)/0:0); NAD; NADH; Osbondoyl-CoA; PA(18:4(6Z,9Z,12Z,15Z)/18:4(6Z,9Z,12Z,15Z)); Phosphate; Stearidonoyl-CoA; TG(18:4(6Z,9Z,12Z,15Z)/18:4(6Z,9Z,12Z,15Z)/22:5(4Z,7Z,10Z,13Z,16Z)); Water